Aminobenzoate degradation in Neisseria meningitidis M7124
Subsystem of 1095685.4 (emmamglass/PATHGENN), a genome-scale metabolic model of Neisseria meningitidis M7124. It holds 4 reactions and 5 genes.
The model file names no subsystems; reactions are grouped by the subsystem or pathway that their identifiers have in BiGG, VMH, KEGG or MetaCyc, so a group may be only a fragment of its pathway.
The model names genes by KEGG entries, such as vei:Veis_0353. These are probably homologs, not this organism's own genes.

1. Acylamide aminohydrolase, EC 3.5.1.4
   Benzamide + H2O → Benzoate + NH3  (cytosol)
   Genes: vei:Veis_0353 or lagg:B0E33_10030

2. Nitrile aminohydrolase, EC 3.5.5.1
   Cyanobenzene + 2 H2O ⇌ NH3 + Benzoate  (cytosol)
   Genes: pse:NH8B_1273

3. 4-Hydroxybenzoate Carboxy-Lyase (Phenol-Forming), EC 4.1.1.61
   4-Hydroxybenzoate + H+ → Phenol + CO2  (cytosol)
   Genes: nmd:NMBG2136_1834

4. vanillin:NAD oxidoreductase, EC 1.2.1.67
   Vanillin + H2O + NAD ⇌ Vanillate + NADH + 2 H+  (cytosol)
   Genes: phr:C6569_00880